Pathway: Microbial metabolism in diverse environments - Hoeflea sp. IMCC20628 (part 1 of 2)
KEGG pathway hoe01120
Organism: Hoeflea sp. IMCC20628 (Prokaryotes > Bacteria > Alphaproteobacteria > Hoeflea)
The steps and any description are KEGG's general ones. This genome's genes are matched to them by orthology.
Class: Pathway map

Pentose phosphate pathway (Pentose phosphate cycle) (module M00004, complete in this genome):
(1) beta-D-Glucose 6-phosphate <=> D-Glucono-1,5-lactone 6-phosphate. beta-D-Glucose 6-phosphate + NADP+ <=> D-Glucono-1,5-lactone 6-phosphate + NADPH + H+ (R02736, EC 1.1.1.363, 1.1.1.49). Catalysed by glucose-6-phosphate 1-dehydrogenase: IMCC20628_03413. Alternatively: beta-D-Glucose 6-phosphate + NAD+ <=> D-Glucono-1,5-lactone 6-phosphate + NADH + H+ (R10907, EC 1.1.1.363). Catalysed by glucose-6-phosphate 1-dehydrogenase: IMCC20628_03413.
(2) D-Glucono-1,5-lactone 6-phosphate <=> 6-Phospho-D-gluconate. D-Glucono-1,5-lactone 6-phosphate + H2O <=> 6-Phospho-D-gluconate (R02035, EC 3.1.1.31). Catalysed by 6-phosphogluconolactonase: IMCC20628_03414; 6-phosphogluconolactonase: IMCC20628_00517.
(3) 6-Phospho-D-gluconate <=> D-Ribulose 5-phosphate. 6-Phospho-D-gluconate + NADP+ <=> D-Ribulose 5-phosphate + CO2 + NADPH + H+ (R01528, EC 1.1.1.44). Catalysed by 6-phosphogluconate dehydrogenase: IMCC20628_01224. Alternatively: 6-Phospho-D-gluconate + NAD+ <=> D-Ribulose 5-phosphate + CO2 + NADH + H+ (R10221, EC 1.1.1.343). Catalysed by 6-phosphogluconate dehydrogenase: IMCC20628_01224.
(4) D-Ribulose 5-phosphate <=> D-Xylulose 5-phosphate (R01529, EC 5.1.3.1). Catalysed by ribulose-phosphate 3-epimerase: IMCC20628_03345.
(5) From the product of step 3: D-Ribulose 5-phosphate <=> D-Ribose 5-phosphate. D-Ribose 5-phosphate <=> D-Ribulose 5-phosphate (R01056, EC 5.3.1.6). Catalysed by ribose 5-phosphate isomerase A: IMCC20628_01524.
(6) D-Ribose 5-phosphate + D-Xylulose 5-phosphate <=> Sedoheptulose 7-phosphate + D-Glyceraldehyde 3-phosphate. Sedoheptulose 7-phosphate + D-Glyceraldehyde 3-phosphate <=> D-Ribose 5-phosphate + D-Xylulose 5-phosphate (R01641, EC 2.2.1.1). Catalysed by transketolase: IMCC20628_00417, IMCC20628_02264, IMCC20628_02265.
(7) Sedoheptulose 7-phosphate + D-Glyceraldehyde 3-phosphate <=> D-Erythrose 4-phosphate + D-Fructose 6-phosphate (R08575, EC 2.2.1.2). Catalysed by transaldolase: IMCC20628_04412.
(8) D-Erythrose 4-phosphate + D-Xylulose 5-phosphate <=> D-Fructose 6-phosphate + D-Glyceraldehyde 3-phosphate. D-Fructose 6-phosphate + D-Glyceraldehyde 3-phosphate <=> D-Erythrose 4-phosphate + D-Xylulose 5-phosphate (R01067, EC 2.2.1.1). Catalysed by transketolase: IMCC20628_00417, IMCC20628_02264, IMCC20628_02265.
(9) D-Fructose 6-phosphate <=> alpha-D-Glucose 6-phosphate. alpha-D-Glucose 6-phosphate <=> D-Fructose 6-phosphate (R13199, EC 5.3.1.9). Catalysed by glucose-6-phosphate isomerase: IMCC20628_03664.
(10) alpha-D-Glucose 6-phosphate <=> beta-D-Glucose 6-phosphate (R02739, EC 5.3.1.9). Catalysed by glucose-6-phosphate isomerase: IMCC20628_03664.

Entner-Doudoroff pathway, glucose-6P => glyceraldehyde-3P + pyruvate (module M00008, complete in this genome):
(1) beta-D-Glucose 6-phosphate <=> D-Glucono-1,5-lactone 6-phosphate. Reaction R02736 (IMCC20628_03413), as in step 1 of module M00004.
(2) D-Glucono-1,5-lactone 6-phosphate <=> 6-Phospho-D-gluconate. Reaction R02035 (IMCC20628_03414, IMCC20628_00517), as in step 2 of module M00004.
(3) 6-Phospho-D-gluconate <=> 2-Dehydro-3-deoxy-6-phospho-D-gluconate. 6-Phospho-D-gluconate <=> 2-Dehydro-3-deoxy-6-phospho-D-gluconate + H2O (R02036, EC 4.2.1.12). Catalysed by phosphogluconate dehydratase: IMCC20628_03415.
(4) 2-Dehydro-3-deoxy-6-phospho-D-gluconate <=> D-Glyceraldehyde 3-phosphate + Pyruvate (R05605, EC 4.1.2.14). Catalysed by 2-dehydro-3-deoxyphosphogluconate aldolase / (4S)-4-hydroxy-2-oxoglutarate aldolase: IMCC20628_00292.

Assimilatory sulfate reduction, sulfate => H2S (module M00176, complete in this genome):
(1) Sulfate <=> Adenylyl sulfate. ATP + Sulfate <=> Diphosphate + Adenylyl sulfate (R00529, EC 2.7.7.4). Catalysed by bifunctional enzyme CysN/CysC: IMCC20628_04704; sulfate adenylyltransferase subunit 1: IMCC20628_02666; sulfate adenylyltransferase subunit 2: IMCC20628_02665, IMCC20628_04705.
(2) Adenylyl sulfate <=> 3'-Phosphoadenylyl sulfate. ATP + Adenylyl sulfate <=> ADP + 3'-Phosphoadenylyl sulfate (R00509, EC 2.7.1.25). Catalysed by bifunctional enzyme CysN/CysC: IMCC20628_04704.
(3) 3'-Phosphoadenylyl sulfate <=> Sulfite. Thioredoxin + 3'-Phosphoadenylyl sulfate <=> Thioredoxin disulfide + Sulfite + Adenosine 3',5'-bisphosphate (R02021, EC 1.8.4.8). Catalysed by phosphoadenosine phosphosulfate reductase: IMCC20628_02664.
(4) Sulfite <=> Hydrogen sulfide. Hydrogen sulfide + 3 NADP+ + 3 H2O <=> Sulfite + 3 NADPH + 3 H+ (R00858, EC 1.8.1.2). Catalysed by sulfite reductase (NADPH) flavoprotein alpha-component: IMCC20628_04650; sulfite reductase (NADPH) hemoprotein beta-component: IMCC20628_01986.

Ectoine degradation, ectoine => aspartate (module M00919, complete in this genome):
(1) Ectoine <=> N(alpha)-Acetyl-L-2,4-diaminobutyrate. Ectoine + H2O <=> N(alpha)-Acetyl-L-2,4-diaminobutyrate (R09800, EC 3.5.4.44). Catalysed by ectoine hydrolase: IMCC20628_03272.
(2) N(alpha)-Acetyl-L-2,4-diaminobutyrate <=> L-2,4-Diaminobutanoate. N(alpha)-Acetyl-L-2,4-diaminobutyrate + H2O <=> L-2,4-Diaminobutanoate + Acetate (R09801, EC 3.5.1.125). Catalysed by N2-acetyl-L-2,4-diaminobutanoate deacetylase: IMCC20628_03271.
(3) L-2,4-Diaminobutanoate <=> L-Aspartate 4-semialdehyde. L-Glutamate + L-Aspartate 4-semialdehyde <=> 2-Oxoglutarate + L-2,4-Diaminobutanoate (R06977, EC 2.6.1.76). Catalysed by L-2,4-diaminobutyrate transaminase: IMCC20628_03283.
(4) L-Aspartate 4-semialdehyde <=> L-Aspartate. L-Aspartate 4-semialdehyde + NAD+ + H2O <=> L-Aspartate + NADH + H+ (R09805, EC 1.2.1.-). Catalysed by aspartate-semialdehyde dehydrogenase: IMCC20628_03282.

Dimethylsulfoniopropionate (DMSP) degradation, demethylation pathway, DMSP => methanethiol (module M00990, complete in this genome):
(1) S,S-Dimethyl-beta-propiothetin <=> 3-(Methylthio)propanoate. S,S-Dimethyl-beta-propiothetin + Tetrahydrofolate <=> 3-(Methylthio)propanoate + 5-Methyltetrahydrofolate (R10333, EC 2.1.1.269). Catalysed by dimethylsulfoniopropionate demethylase: IMCC20628_01219.
(2) 3-(Methylthio)propanoate <=> 3-(Methylthio)propanoyl-CoA. ATP + 3-(Methylthio)propanoate + CoA <=> AMP + Diphosphate + 3-(Methylthio)propanoyl-CoA (R10820, EC 6.2.1.44). Catalysed by 3-(methylthio)propionyl---CoA ligase: IMCC20628_00395, IMCC20628_02991.
(3) 3-(Methylthio)propanoyl-CoA <=> 3-(Methylthio)acryloyl-CoA. 3-(Methylthio)propanoyl-CoA + Acceptor <=> 3-(Methylthio)acryloyl-CoA + Reduced acceptor (R11130, EC 1.3.99.41). Catalysed by 3-(methylsulfanyl)propanoyl-CoA dehydrogenase: IMCC20628_02819, IMCC20628_03628.
(4) 3-(Methylthio)acryloyl-CoA <=> Methanethiol + Acetaldehyde. 3-(Methylthio)acryloyl-CoA + 2 H2O <=> Acetaldehyde + Methanethiol + CoA + CO2 (R10936, EC 4.2.1.155). Catalysed by (methylthio)acryloyl-CoA hydratase: IMCC20628_02027.

Phosphate acetyltransferase-acetate kinase pathway, acetyl-CoA => acetate (module M00579, complete in this genome):
(1) Acetyl-CoA <=> Acetyl phosphate. Acetyl-CoA + Orthophosphate <=> CoA + Acetyl phosphate (R00230, EC 2.3.1.8). Catalysed by phosphate acetyltransferase: IMCC20628_01313.
(2) Acetyl phosphate <=> Acetate. ATP + Acetate <=> ADP + Acetyl phosphate (R00315, EC 2.7.2.1). Catalysed by acetate kinase: IMCC20628_00272.

CAM (Crassulacean acid metabolism), light (module M00169, complete in this genome):
(1) (S)-Malate <=> Pyruvate + CO2. (S)-Malate + NADP+ <=> Pyruvate + CO2 + NADPH + H+ (R00216, EC 1.1.1.40). Catalysed by malate dehydrogenase (oxaloacetate-decarboxylating)(NADP+): IMCC20628_01544, IMCC20628_03798.
(2) Pyruvate <=> Phosphoenolpyruvate. ATP + Pyruvate + Orthophosphate <=> AMP + Phosphoenolpyruvate + Diphosphate (R00206, EC 2.7.9.1). Catalysed by pyruvate, orthophosphate dikinase: IMCC20628_02757.

Reductive pentose phosphate cycle (Calvin cycle) (module M00165, partly present):
(1) CO2 + D-Ribulose 1,5-bisphosphate <=> 3-Phospho-D-glycerate. Reaction R00024. No gene is listed for this step.
(2) 3-Phospho-D-glycerate <=> 3-Phospho-D-glyceroyl phosphate. ATP + 3-Phospho-D-glycerate <=> ADP + 3-Phospho-D-glyceroyl phosphate (R01512, EC 2.7.2.3). Catalysed by phosphoglycerate kinase: IMCC20628_00414.
(3) 3-Phospho-D-glyceroyl phosphate <=> D-Glyceraldehyde 3-phosphate. D-Glyceraldehyde 3-phosphate + Orthophosphate + NAD+ <=> 3-Phospho-D-glyceroyl phosphate + NADH + H+ (R01061, EC 1.2.1.12, 1.2.1.59). Catalysed by glyceraldehyde 3-phosphate dehydrogenase (phosphorylating): IMCC20628_00416; glyceraldehyde-3-phosphate dehydrogenase (NAD(P)+) (phosphorylating): IMCC20628_04816. Alternatively: D-Glyceraldehyde 3-phosphate + Orthophosphate + NADP+ <=> 3-Phospho-D-glyceroyl phosphate + NADPH + H+ (R01063, EC 1.2.1.59). Catalysed by glyceraldehyde-3-phosphate dehydrogenase (NAD(P)+) (phosphorylating): IMCC20628_04816.
(4) D-Glyceraldehyde 3-phosphate <=> Glycerone phosphate (R01015, EC 5.3.1.1). Catalysed by triosephosphate isomerase (TIM): IMCC20628_02105.
(5) D-Glyceraldehyde 3-phosphate + Glycerone phosphate <=> D-Fructose 1,6-bisphosphate. D-Fructose 1,6-bisphosphate <=> Glycerone phosphate + D-Glyceraldehyde 3-phosphate (R01068, EC 4.1.2.13). Catalysed by fructose-bisphosphate aldolase, class I: IMCC20628_00413; fructose-bisphosphate aldolase, class II: IMCC20628_01495.
(6) D-Fructose 1,6-bisphosphate <=> D-Fructose 6-phosphate. D-Fructose 1,6-bisphosphate + H2O <=> D-Fructose 6-phosphate + Orthophosphate (R00762, EC 3.1.3.11). Catalysed by fructose-1,6-bisphosphatase I: IMCC20628_02926; fructose-1,6-bisphosphatase II / sedoheptulose-1,7-bisphosphatase: IMCC20628_01812.
(7) D-Fructose 6-phosphate + D-Glyceraldehyde 3-phosphate <=> D-Erythrose 4-phosphate + D-Xylulose 5-phosphate. Reaction R01067 (IMCC20628_00417, IMCC20628_02264, IMCC20628_02265), as in step 8 of module M00004.
(8) D-Erythrose 4-phosphate + Glycerone phosphate <=> Sedoheptulose 1,7-bisphosphate. Sedoheptulose 1,7-bisphosphate <=> Glycerone phosphate + D-Erythrose 4-phosphate (R01829, EC 4.1.2.13). Catalysed by fructose-bisphosphate aldolase, class I: IMCC20628_00413; fructose-bisphosphate aldolase, class II: IMCC20628_01495.
(9) From the product of step 7: D-Erythrose 4-phosphate + D-Fructose 6-phosphate <=> Sedoheptulose 7-phosphate + D-Glyceraldehyde 3-phosphate. Reaction R08575 (IMCC20628_04412), as in step 7 of module M00004.
(10) From the product of step 8: Sedoheptulose 1,7-bisphosphate <=> Sedoheptulose 7-phosphate. Sedoheptulose 1,7-bisphosphate + H2O <=> Sedoheptulose 7-phosphate + Orthophosphate (R01845, EC 3.1.3.11, 3.1.3.37). Catalysed by fructose-1,6-bisphosphatase II / sedoheptulose-1,7-bisphosphatase: IMCC20628_01812.
(11) Sedoheptulose 7-phosphate + D-Glyceraldehyde 3-phosphate <=> D-Ribose 5-phosphate + D-Xylulose 5-phosphate. Reaction R01641 (IMCC20628_00417, IMCC20628_02264, IMCC20628_02265), as in step 6 of module M00004.
(12) D-Ribose 5-phosphate <=> D-Ribulose 5-phosphate. Reaction R01056 (IMCC20628_01524), as in step 5 of module M00004.
(13) From the product of step 11: D-Xylulose 5-phosphate <=> D-Ribulose 5-phosphate. Reaction R01529 (IMCC20628_03345), as in step 4 of module M00004.
(14) D-Ribulose 5-phosphate <=> D-Ribulose 1,5-bisphosphate. Reaction R01523. No gene is listed for this step.

Reductive citrate cycle (Arnon-Buchanan cycle) (module M00173, partly present):
(1) Acetyl-CoA <=> Pyruvate. Reaction R01196 or R10866. No gene is listed for this step.
(2) Pyruvate <=> Phosphoenolpyruvate. ATP + Pyruvate + H2O <=> AMP + Phosphoenolpyruvate + Orthophosphate (R00199, EC 2.7.9.2). Catalysed by pyruvate, water dikinase: IMCC20628_01467. Alternatively: Reaction R00206 (IMCC20628_02757), as in step 2 of module M00169.
(3) Phosphoenolpyruvate <=> Oxaloacetate. Reaction R00345. No gene is listed for this step.
* Alternative to steps 2-3: Pyruvate <=> Oxaloacetate. ATP + Pyruvate + HCO3- <=> ADP + Orthophosphate + Oxaloacetate (R00344, EC 6.4.1.1). Catalysed by pyruvate carboxylase: IMCC20628_04480.
(4) Oxaloacetate <=> (S)-Malate. (S)-Malate + NAD+ <=> Oxaloacetate + NADH + H+ (R00342, EC 1.1.1.37). Catalysed by malate dehydrogenase: IMCC20628_04397.
(5) (S)-Malate <=> Fumarate. (S)-Malate <=> Fumarate + H2O (R01082, EC 4.2.1.2). Catalysed by fumarate hydratase, class I: IMCC20628_01454; fumarate hydratase, class II: IMCC20628_03661.
(6) Fumarate <=> Succinate. Quinone + Succinate <=> Hydroquinone + Fumarate (R02164, EC 1.3.5.1). Catalysed by succinate dehydrogenase flavoprotein subunit: IMCC20628_04384; succinate dehydrogenase iron-sulfur subunit: IMCC20628_04386; succinate dehydrogenase cytochrome b subunit: IMCC20628_04382; succinate dehydrogenase membrane anchor subunit: IMCC20628_04383.
(7) Succinate <=> Succinyl-CoA. ATP + Succinate + CoA <=> ADP + Orthophosphate + Succinyl-CoA (R00405, EC 6.2.1.5). Catalysed by succinyl-CoA synthetase alpha subunit: IMCC20628_04399; succinyl-CoA synthetase beta subunit: IMCC20628_04398.
(8) Succinyl-CoA <=> 2-Oxoglutarate. Reaction R01197. No gene is listed for this step.
(9) 2-Oxoglutarate <=> Isocitrate. Isocitrate + NADP+ <=> 2-Oxoglutarate + CO2 + NADPH + H+ (R00267, EC 1.1.1.42). Catalysed by isocitrate dehydrogenase: IMCC20628_01578.
(10) Isocitrate <=> cis-Aconitate. Isocitrate <=> cis-Aconitate + H2O (R01900, EC 4.2.1.3). Catalysed by aconitate hydratase A / 2-methylisocitrate dehydratase: IMCC20628_04333.
(11) cis-Aconitate <=> Citrate. Citrate <=> cis-Aconitate + H2O (R01325, EC 4.2.1.3). Catalysed by aconitate hydratase A / 2-methylisocitrate dehydratase: IMCC20628_04333.
(12) Citrate <=> (3S)-Citryl-CoA. Reaction R01322. No gene is listed for this step.
(13) (3S)-Citryl-CoA <=> Oxaloacetate + Acetyl-CoA. Reaction R00354. No gene is listed for this step.

Phenylacetate degradation, phenylaxetate => acetyl-CoA/succinyl-CoA (module M00878, partly present):
(1) Phenylacetic acid <=> Phenylacetyl-CoA. ATP + Phenylacetic acid + CoA <=> AMP + Diphosphate + Phenylacetyl-CoA (R02539, EC 6.2.1.30). Catalysed by phenylacetate-CoA ligase: IMCC20628_01280.
(2) Phenylacetyl-CoA <=> 2-(1,2-Epoxy-1,2-dihydrophenyl)acetyl-CoA. Phenylacetyl-CoA + Oxygen + NADPH + H+ <=> 2-(1,2-Epoxy-1,2-dihydrophenyl)acetyl-CoA + H2O + NADP+ (R09838, EC 1.14.13.149). Catalysed by ring-1,2-phenylacetyl-CoA epoxidase subunit PaaA: IMCC20628_01261; ring-1,2-phenylacetyl-CoA epoxidase subunit PaaB: IMCC20628_01260; ring-1,2-phenylacetyl-CoA epoxidase subunit PaaC: IMCC20628_01259; ring-1,2-phenylacetyl-CoA epoxidase subunit PaaD: IMCC20628_01258; ring-1,2-phenylacetyl-CoA epoxidase subunit PaaE: IMCC20628_01257.
(3) 2-(1,2-Epoxy-1,2-dihydrophenyl)acetyl-CoA <=> 2-Oxepin-2(3H)-ylideneacetyl-CoA (R09837, EC 5.3.3.18). Catalysed by 2-(1,2-epoxy-1,2-dihydrophenyl)acetyl-CoA isomerase: IMCC20628_01278, IMCC20628_04675.
(4) 2-Oxepin-2(3H)-ylideneacetyl-CoA <=> 3-Oxo-5,6-dehydrosuberyl-CoA semialdehyde. 2-Oxepin-2(3H)-ylideneacetyl-CoA + H2O <=> 3-Oxo-5,6-dehydrosuberyl-CoA semialdehyde (R09836, EC 3.3.2.12). Catalysed by oxepin-CoA hydrolase / 3-oxo-5,6-dehydrosuberyl-CoA semialdehyde dehydrogenase: IMCC20628_01276.
(5) 3-Oxo-5,6-dehydrosuberyl-CoA semialdehyde <=> 3-Oxo-5,6-dehydrosuberyl-CoA. 3-Oxo-5,6-dehydrosuberyl-CoA semialdehyde + NADP+ + H2O <=> 3-Oxo-5,6-dehydrosuberyl-CoA + NADPH + H+ (R09820, EC 1.2.1.91). Catalysed by oxepin-CoA hydrolase / 3-oxo-5,6-dehydrosuberyl-CoA semialdehyde dehydrogenase: IMCC20628_01276.
(6) 3-Oxo-5,6-dehydrosuberyl-CoA <=> 5-Carboxy-2-pentenoyl-CoA. 3-Oxo-5,6-dehydrosuberyl-CoA + CoA <=> 5-Carboxy-2-pentenoyl-CoA + Acetyl-CoA (R09839, EC 2.3.1.223). Catalysed by 2-(1,2-epoxy-1,2-dihydrophenyl)acetyl-CoA isomerase: IMCC20628_01278, IMCC20628_04675.
(7) 5-Carboxy-2-pentenoyl-CoA <=> (3S)-3-Hydroxyadipyl-CoA. 5-Carboxy-2-pentenoyl-CoA + H2O <=> (3S)-3-Hydroxyadipyl-CoA (R06942, EC 4.2.1.17). Catalysed by enoyl-CoA hydratase: IMCC20628_00129, IMCC20628_03879; 3-hydroxyacyl-CoA dehydrogenase / enoyl-CoA hydratase / 3-hydroxybutyryl-CoA epimerase: IMCC20628_03632.
(8) (3S)-3-Hydroxyadipyl-CoA <=> 3-Oxoadipyl-CoA. (3S)-3-Hydroxyadipyl-CoA + NAD+ <=> 3-Oxoadipyl-CoA + NADH + H+ (R06941, EC 1.1.1.157, 1.1.1.35). Catalysed by 3-hydroxybutyryl-CoA dehydrogenase: IMCC20628_04575; 3-hydroxyacyl-CoA dehydrogenase / enoyl-CoA hydratase / 3-hydroxybutyryl-CoA epimerase: IMCC20628_03632.
(9) 3-Oxoadipyl-CoA <=> Succinyl-CoA. Succinyl-CoA + Acetyl-CoA <=> CoA + 3-Oxoadipyl-CoA (R00829, EC 2.3.1.16, 2.3.1.174). Catalysed by acetyl-CoA acyltransferase: IMCC20628_01509; 3-oxoadipyl-CoA thiolase: IMCC20628_01099.

Ethylmalonyl pathway (module M00373, partly present):
(1) Acetyl-CoA <=> Acetoacetyl-CoA. 2 Acetyl-CoA <=> CoA + Acetoacetyl-CoA (R00238, EC 2.3.1.16, 2.3.1.9). Catalysed by acetyl-CoA C-acetyltransferase: IMCC20628_01509, IMCC20628_02028, IMCC20628_02654, IMCC20628_03631, IMCC20628_04484.
(2) Acetoacetyl-CoA <=> (R)-3-Hydroxybutanoyl-CoA. (R)-3-Hydroxybutanoyl-CoA + NADP+ <=> Acetoacetyl-CoA + NADPH + H+ (R01977, EC 1.1.1.36). Catalysed by acetoacetyl-CoA reductase: IMCC20628_04485.
(3) (R)-3-Hydroxybutanoyl-CoA <=> Crotonoyl-CoA. (R)-3-Hydroxybutanoyl-CoA <=> Crotonoyl-CoA + H2O (R03027, EC 4.2.1.55). Catalysed by 3-hydroxybutyryl-CoA dehydratase: IMCC20628_00103.
(4) Crotonoyl-CoA <=> (2S)-Ethylmalonyl-CoA. Reaction R09291. No gene is listed for this step.
(5) (2S)-Ethylmalonyl-CoA <=> (2R)-Ethylmalonyl-CoA (R09979, EC 5.1.99.1). Catalysed by methylmalonyl-CoA/ethylmalonyl-CoA epimerase: IMCC20628_01667.
(6) (2R)-Ethylmalonyl-CoA <=> (2S)-Methylsuccinyl-CoA. Reaction R09292. No gene is listed for this step.
(7) (2S)-Methylsuccinyl-CoA <=> 2-Methylfumaryl-CoA. Reaction R09293. No gene is listed for this step.
(8) 2-Methylfumaryl-CoA <=> L-erythro-3-Methylmalyl-CoA. L-erythro-3-Methylmalyl-CoA <=> 2-Methylfumaryl-CoA + H2O (R05076, EC 4.2.1.148). Catalysed by 2-methylfumaryl-CoA hydratase: IMCC20628_00131.
(9) L-erythro-3-Methylmalyl-CoA <=> Propanoyl-CoA + Glyoxylate. Reaction R00934. No gene is listed for this step.
(10) Glyoxylate <=> L-Malyl-CoA. Reaction R00473. No gene is listed for this step.
(11) L-Malyl-CoA <=> (S)-Malate. Reaction R10612. No gene is listed for this step.
(12) From the product of step 9: Propanoyl-CoA <=> (S)-Methylmalonyl-CoA. ATP + Propanoyl-CoA + HCO3- <=> ADP + Orthophosphate + (S)-Methylmalonyl-CoA (R01859, EC 6.4.1.3). Catalysed by propionyl-CoA carboxylase alpha subunit: IMCC20628_03710; propionyl-CoA carboxylase beta subunit: IMCC20628_03707.
(13) (S)-Methylmalonyl-CoA <=> (R)-Methylmalonyl-CoA. (R)-Methylmalonyl-CoA <=> (S)-Methylmalonyl-CoA (R02765, EC 5.1.99.1). Catalysed by methylmalonyl-CoA/ethylmalonyl-CoA epimerase: IMCC20628_01667.
(14) (R)-Methylmalonyl-CoA <=> Succinyl-CoA (R00833, EC 5.4.99.2). Catalysed by methylmalonyl-CoA mutase: IMCC20628_03711.

Formaldehyde assimilation, serine pathway (module M00346, partly present):
(1) Glycine <=> L-Serine. 5,10-Methylenetetrahydrofolate + Glycine + H2O <=> Tetrahydrofolate + L-Serine (R00945, EC 2.1.2.1). Catalysed by glycine hydroxymethyltransferase: IMCC20628_02382.
(2) L-Serine <=> Hydroxypyruvate. L-Serine + Glyoxylate <=> Hydroxypyruvate + Glycine (R00588, EC 2.6.1.45). Catalysed by alanine-glyoxylate transaminase / serine-glyoxylate transaminase / serine-pyruvate transaminase: IMCC20628_00198.
(3) Hydroxypyruvate <=> D-Glycerate. D-Glycerate + NAD+ <=> Hydroxypyruvate + NADH + H+ (R01388, EC 1.1.1.26, 1.1.1.81). Catalysed by glyoxylate reductase: IMCC20628_03885; glyoxylate/hydroxypyruvate reductase: IMCC20628_04074.
(4) D-Glycerate <=> 2-Phospho-D-glycerate. D-Glycerate + ATP <=> 2-Phospho-D-glycerate + ADP (R08572, EC 2.7.1.165). Catalysed by glycerate 2-kinase: IMCC20628_03285.
(5) 2-Phospho-D-glycerate <=> Phosphoenolpyruvate. 2-Phospho-D-glycerate <=> Phosphoenolpyruvate + H2O (R00658, EC 4.2.1.11). Catalysed by enolase 1/2/3: IMCC20628_02093.
(6) Phosphoenolpyruvate <=> Oxaloacetate. Reaction R00345. No gene is listed for this step.
(7) Oxaloacetate <=> (S)-Malate. Reaction R00342 (IMCC20628_04397), as in step 4 of module M00173.
(8) (S)-Malate <=> L-Malyl-CoA. Reaction R01256. No gene is listed for this step.
(9) L-Malyl-CoA <=> Glyoxylate. Reaction R00473. No gene is listed for this step.
(10) Glyoxylate <=> Glycine. Reaction R00588 (IMCC20628_00198), as in step 2 of module M00346.

Nicotinate degradation, nicotinate => fumarate (module M00622, partly present):
(1) Nicotinate <=> 6-Hydroxynicotinate. Reaction R09473. No gene is listed for this step.
(2) 6-Hydroxynicotinate <=> 2,5-Dihydroxypyridine. Reaction R08764. No gene is listed for this step.
(3) 2,5-Dihydroxypyridine <=> N-Formylmaleamic acid. 2,5-Dihydroxypyridine + Oxygen <=> N-Formylmaleamic acid (R09125, EC 1.13.11.9). Catalysed by 2,5-dihydroxypyridine 5,6-dioxygenase: IMCC20628_03533.
(4) N-Formylmaleamic acid <=> Maleamate. N-Formylmaleamic acid + H2O <=> Maleamate + Formate (R09126, EC 3.5.1.106). Catalysed by N-formylmaleamate deformylase: IMCC20628_03534.
(5) Maleamate <=> Maleic acid. Maleic acid + Ammonia <=> Maleamate + H2O (R03540, EC 3.5.1.107). Catalysed by maleamate amidohydrolase: IMCC20628_03532.
(6) Maleic acid <=> Fumarate (R01087, EC 5.2.1.1). Catalysed by maleate isomerase: IMCC20628_03275, IMCC20628_03535, IMCC20628_03689.

Galacturonate degradation, bacteria, galacturonate => pyruvate + glyceraldehyde-3P (module M00631, partly present):
(1) D-Galacturonate <=> D-Tagaturonate (R01983, EC 5.3.1.12). Catalysed by glucuronate isomerase: IMCC20628_00525.
(2) D-Tagaturonate <=> D-Altronate. Reaction R02555. No gene is listed for this step.
(3) D-Altronate <=> 2-Dehydro-3-deoxy-D-gluconate. D-Altronate <=> 2-Dehydro-3-deoxy-D-gluconate + H2O (R01540, EC 4.2.1.7). Catalysed by altronate dehydratase large subunit: IMCC20628_00511, IMCC20628_00953.
(4) 2-Dehydro-3-deoxy-D-gluconate <=> 2-Dehydro-3-deoxy-6-phospho-D-gluconate. ATP + 2-Dehydro-3-deoxy-D-gluconate <=> ADP + 2-Dehydro-3-deoxy-6-phospho-D-gluconate (R01541, EC 2.7.1.45). Catalysed by 2-dehydro-3-deoxygluconokinase: IMCC20628_00523.
(5) 2-Dehydro-3-deoxy-6-phospho-D-gluconate <=> Pyruvate + D-Glyceraldehyde 3-phosphate. Reaction R05605 (IMCC20628_00292), as in step 4 of module M00008.

Dissimilatory nitrate reduction, nitrate => ammonia (module M00530, partly present):
(1) Nitrate <=> Nitrite. Nitrite + Acceptor + H2O <=> Nitrate + Reduced acceptor (R00798, EC 1.7.99.-). Catalysed by nitrate reductase / nitrite oxidoreductase, alpha subunit: IMCC20628_01459; nitrate reductase / nitrite oxidoreductase, beta subunit: IMCC20628_01460; nitrate reductase gamma subunit: IMCC20628_01462. Alternatively: Nitrate + Hydroquinone <=> Nitrite + Quinone + H2O (R09497, EC 1.7.5.1). Catalysed by nitrate reductase / nitrite oxidoreductase, alpha subunit: IMCC20628_01459; nitrate reductase / nitrite oxidoreductase, beta subunit: IMCC20628_01460; nitrate reductase gamma subunit: IMCC20628_01462.
(2) Nitrite <=> Ammonia. Reaction R00787 or R05712. No gene is listed for this step.

Further reactions:
* Acetyl-CoA <=> Malonyl-CoA. ATP + Acetyl-CoA + HCO3- <=> ADP + Orthophosphate + Malonyl-CoA (R00742, EC 6.4.1.2). Catalysed by acetyl-CoA carboxylase, biotin carboxylase subunit: IMCC20628_00011, IMCC20628_02284; acetyl-CoA carboxylase carboxyl transferase subunit alpha: IMCC20628_04538; acetyl-CoA carboxylase carboxyl transferase subunit beta: IMCC20628_04186; acetyl-CoA carboxylase biotin carboxyl carrier protein: IMCC20628_00010, IMCC20628_02283.
* 3-Hydroxypropionyl-CoA <=> Propenoyl-CoA. 3-Hydroxypropionyl-CoA <=> Propenoyl-CoA + H2O (R03045, EC 4.2.1.17). Catalysed by enoyl-CoA hydratase: IMCC20628_00129, IMCC20628_03879; 3-hydroxyacyl-CoA dehydrogenase / enoyl-CoA hydratase / 3-hydroxybutyryl-CoA epimerase: IMCC20628_03632.
* Propenoyl-CoA <=> Propanoyl-CoA. Propanoyl-CoA + NADP+ <=> Propenoyl-CoA + NADPH + H+ (R00919, EC 1.3.1.-). Catalysed by acrylyl-CoA reductase (NADPH): IMCC20628_03795.
* Crotonoyl-CoA <=> (S)-3-Hydroxybutanoyl-CoA. (S)-3-Hydroxybutanoyl-CoA <=> Crotonoyl-CoA + H2O (R03026, EC 4.2.1.17). Catalysed by enoyl-CoA hydratase: IMCC20628_00129, IMCC20628_03879; 3-hydroxyacyl-CoA dehydrogenase / enoyl-CoA hydratase / 3-hydroxybutyryl-CoA epimerase: IMCC20628_03632.
* (S)-3-Hydroxybutanoyl-CoA <=> Acetoacetyl-CoA. (S)-3-Hydroxybutanoyl-CoA + NAD+ <=> Acetoacetyl-CoA + NADH + H+ (R01975, EC 1.1.1.35). Catalysed by 3-hydroxyacyl-CoA dehydrogenase / enoyl-CoA hydratase / 3-hydroxybutyryl-CoA epimerase: IMCC20628_03632; 3-hydroxyacyl-CoA dehydrogenase: IMCC20628_01277.
* 2-Hydroxymuconate <=> gamma-Oxalocrotonate (R03966, EC 5.3.2.6). Catalysed by 4-oxalocrotonate tautomerase: IMCC20628_03323.
* 2-Hydroxy-5-methyl-cis,cis-muconate <=> 2-Oxo-5-methyl-cis-muconate (R05389, EC 5.3.2.6). Catalysed by 4-oxalocrotonate tautomerase: IMCC20628_03323.
* Oxaloacetate + Acetyl-CoA <=> Citrate. Citrate + CoA <=> Acetyl-CoA + H2O + Oxaloacetate (R00351, EC 2.3.3.1). Catalysed by citrate synthase: IMCC20628_02121.
* Isocitrate <=> Oxalosuccinate. Isocitrate + NADP+ <=> Oxalosuccinate + NADPH + H+ (R01899, EC 1.1.1.42). Catalysed by isocitrate dehydrogenase: IMCC20628_01578.
* Oxalosuccinate <=> 2-Oxoglutarate. Oxalosuccinate <=> 2-Oxoglutarate + CO2 (R00268, EC 1.1.1.42). Catalysed by isocitrate dehydrogenase: IMCC20628_01578.
* 2-Oxoglutarate <=> L-Glutamate. L-Glutamate + NADP+ + H2O <=> 2-Oxoglutarate + Ammonia + NADPH + H+ (R00248, EC 1.4.1.13). Catalysed by glutamate synthase (NADPH) large chain: IMCC20628_00365; glutamate synthase (NADPH) small chain: IMCC20628_00367.
* 5-Oxopentanoate <=> Glutarate. 5-Oxopentanoate + NAD+ + H2O <=> Glutarate + NADH + H+ (R02401, EC 1.2.1.20). Catalysed by succinate-semialdehyde dehydrogenase / glutarate-semialdehyde dehydrogenase: IMCC20628_01272, IMCC20628_02934, IMCC20628_03160, IMCC20628_04862.
* Glutarate <=> Glutaryl-CoA. Glutarate + Succinyl-CoA <=> Glutaryl-CoA + Succinate (R13035, EC 2.8.3.-). Catalysed by glutaryl-CoA transferase: IMCC20628_00819.
* Glutaryl-CoA <=> Crotonoyl-CoA. Glutaryl-CoA + Electron-transferring flavoprotein <=> Crotonoyl-CoA + Reduced electron-transferring flavoprotein + CO2 (R02488, EC 1.3.8.6). Catalysed by glutaryl-CoA dehydrogenase: IMCC20628_01230.
* trans-3-Hydroxycinnamate <=> trans-2,3-Dihydroxycinnamate. trans-3-Hydroxycinnamate + Oxygen + NADH + H+ <=> trans-2,3-Dihydroxycinnamate + H2O + NAD+ (R06787, EC 1.14.13.127). Catalysed by 3-(3-hydroxy-phenyl)propionate hydroxylase: IMCC20628_01951.
* Acetate <=> Acetyl-CoA. ATP + Acetate + CoA <=> AMP + Diphosphate + Acetyl-CoA (R00235, EC 6.2.1.1). Catalysed by acetyl-CoA synthetase: IMCC20628_04243, IMCC20628_04592.
* Formate + Tetrahydrofolate <=> 10-Formyltetrahydrofolate. Tetrahydrofolate + Formate + ATP <=> ADP + Orthophosphate + 10-Formyltetrahydrofolate (R00943, EC 6.3.4.3). Catalysed by formate--tetrahydrofolate ligase: IMCC20628_00614.
* 10-Formyltetrahydrofolate <=> 5,10-Methenyltetrahydrofolate. 5,10-Methenyltetrahydrofolate + H2O <=> 10-Formyltetrahydrofolate + H+ (R01655, EC 3.5.4.9). Catalysed by methylenetetrahydrofolate dehydrogenase (NADP+) / methenyltetrahydrofolate cyclohydrolase: 5 (IMCC20628_03432).
* 5,10-Methenyltetrahydrofolate <=> 5,10-Methylenetetrahydrofolate. 5,10-Methylenetetrahydrofolate + NADP+ <=> 5,10-Methenyltetrahydrofolate + NADPH (R01220, EC 1.5.1.5). Catalysed by methylenetetrahydrofolate dehydrogenase (NADP+) / methenyltetrahydrofolate cyclohydrolase: 5.
* 5,10-Methylenetetrahydrofolate <=> 5-Methyltetrahydrofolate. 5-Methyltetrahydrofolate + NAD+ <=> 5,10-Methylenetetrahydrofolate + NADH + H+ (R07168, EC 1.5.1.54). Catalysed by methylenetetrahydrofolate reductase (NADH): IMCC20628_00831, IMCC20628_01023.
* 5-Aminopentanal <=> 5-Aminopentanoate. 5-Aminopentanal + NAD+ + H2O <=> 5-Aminopentanoate + NADH + H+ (R12215, EC 1.2.1.19). Catalysed by aminobutyraldehyde dehydrogenase: IMCC20628_02982.
* (2R)-3-Sulfolactate <=> 3-Sulfopyruvate. (2R)-3-Sulfolactate + NAD+ <=> 3-Sulfopyruvate + NADH + H+ (R07136, EC 1.1.1.37). Catalysed by malate dehydrogenase: IMCC20628_04397.
* D-Galactonate <=> 2-Dehydro-3-deoxy-D-galactonate. D-Galactonate <=> 2-Dehydro-3-deoxy-D-galactonate + H2O (R03033, EC 4.2.1.6). Catalysed by galactonate dehydratase: IMCC20628_00986, IMCC20628_03347.
* L-Aspartate <=> 4-Phospho-L-aspartate. ATP + L-Aspartate <=> ADP + 4-Phospho-L-aspartate (R00480, EC 2.7.2.4). Catalysed by aspartate kinase: IMCC20628_04609.
* 4-Phospho-L-aspartate <=> L-Aspartate 4-semialdehyde. L-Aspartate 4-semialdehyde + Orthophosphate + NADP+ <=> 4-Phospho-L-aspartate + NADPH + H+ (R02291, EC 1.2.1.11). Catalysed by aspartate-semialdehyde dehydrogenase: IMCC20628_04258.
* Trimethylamine <=> 2-(Methylthio)ethanesulfonate. Trimethylamine + Coenzyme M <=> 2-(Methylthio)ethanesulfonate + Dimethylamine (R09124, EC 2.1.1.250). Catalysed by trimethylamine---corrinoid protein Co-methyltransferase: IMCC20628_00541, IMCC20628_01033, IMCC20628_02885, IMCC20628_03005.
* 3-Oxopropanoate <=> Acetyl-CoA. 3-Oxopropanoate + CoA + NAD+ <=> Acetyl-CoA + CO2 + NADH + H+ (R00705, EC 1.2.1.18, 1.2.1.27). Catalysed by malonate-semialdehyde dehydrogenase (acetylating) / methylmalonate-semialdehyde dehydrogenase: IMCC20628_00579, IMCC20628_01943.
* 3-Oxopropanoate <=> Acetyl-CoA. 3-Oxopropanoate + CoA + NADP+ <=> Acetyl-CoA + CO2 + NADPH + H+ (R00706, EC 1.2.1.18). Catalysed by malonate-semialdehyde dehydrogenase (acetylating) / methylmalonate-semialdehyde dehydrogenase: IMCC20628_00579, IMCC20628_01943.
* D-Fructose 6-phosphate <=> D-Fructose 1,6-bisphosphate. ATP + D-Fructose 6-phosphate <=> ADP + D-Fructose 1,6-bisphosphate (R00756, EC 2.7.1.11). Catalysed by 6-phosphofructokinase 2: IMCC20628_01466.
* Oxaloacetate <=> Phosphoenolpyruvate. ATP + Oxaloacetate <=> ADP + Phosphoenolpyruvate + CO2 (R00341, EC 4.1.1.49). Catalysed by phosphoenolpyruvate carboxykinase (ATP): IMCC20628_04200.
* 2-Oxo-2,3-dihydrofuran-5-acetate <=> 3-Oxoadipate. 2-Oxo-2,3-dihydrofuran-5-acetate + H2O <=> 3-Oxoadipate (R02991, EC 3.1.1.24). Catalysed by 3-oxoadipate enol-lactonase: IMCC20628_00286.
* 4,5-Dihydroxyphthalate <=> 3,4-Dihydroxybenzoate. 4,5-Dihydroxyphthalate <=> 3,4-Dihydroxybenzoate + CO2 (R01635, EC 4.1.1.55). Catalysed by 4,5-dihydroxyphthalate decarboxylase: IMCC20628_04042.
* Thiosulfate <=> Sulfate. Thiosulfate + 5 H2O + 8 Ferricytochrome c <=> 2 Sulfate + 8 Ferrocytochrome c + 10 H+ (R10151). Catalysed by L-cysteine S-thiosulfotransferase: IMCC20628_01338; L-cysteine S-thiosulfotransferase: IMCC20628_01335; S-sulfosulfanyl-L-cysteine sulfohydrolase: IMCC20628_01339; sulfane dehydrogenase subunit SoxC: IMCC20628_01340; sulfur-oxidizing protein SoxY: IMCC20628_01336; sulfur-oxidizing protein SoxZ: IMCC20628_01337; S-disulfanyl-L-cysteine oxidoreductase SoxD: IMCC20628_01341.
* Anthranilate <=> Catechol. Anthranilate + Oxygen + NADH + H+ <=> Catechol + Ammonia + CO2 + NAD+ (R00823, EC 1.14.12.1). Catalysed by anthranilate 1,2-dioxygenase small subunit: IMCC20628_03529.
* Anthranilate <=> Catechol. Anthranilate + Oxygen + NADPH + H+ <=> Catechol + Ammonia + CO2 + NADP+ (R00825, EC 1.14.12.1). Catalysed by anthranilate 1,2-dioxygenase small subunit: IMCC20628_03529.
* Hydrogen sulfide <=> Sulfur. Hydrogen sulfide + 2 Ferricytochrome c <=> Sulfur + 2 Ferrocytochrome c + 2 H+ (R09499, EC 1.8.2.3). Catalysed by sulfide dehydrogenase [flavocytochrome c] flavoprotein chain: IMCC20628_01343.
* (Z)-But-2-ene-1,2,3-tricarboxylate <=> (2S,3R)-3-Hydroxybutane-1,2,3-tricarboxylate. (2S,3R)-3-Hydroxybutane-1,2,3-tricarboxylate <=> (Z)-But-2-ene-1,2,3-tricarboxylate + H2O (R04425, EC 4.2.1.99). Catalysed by aconitate hydratase A / 2-methylisocitrate dehydratase: IMCC20628_04333.
* Nitrous oxide <=> Nitrogen. Nitrogen + 2 Ferricytochrome c + H2O <=> Nitrous oxide + 2 Ferrocytochrome c + 2 H+ (R02804, EC 1.7.2.4). Catalysed by nitrous-oxide reductase: IMCC20628_03268.
* Acetaldehyde <=> Acetate. Acetaldehyde + NAD+ + H2O <=> Acetate + NADH + H+ (R00710, EC 1.2.1.3). Catalysed by aldehyde dehydrogenase (NAD+): IMCC20628_00542, IMCC20628_01534, IMCC20628_04057, IMCC20628_04098, IMCC20628_04136, IMCC20628_04745.
* Acetate <=> Acetyl-CoA. ATP + Acetate + CoA <=> ADP + Acetyl-CoA + Orthophosphate (R00229, EC 6.2.1.13). Catalysed by acetate---CoA ligase (ADP-forming): IMCC20628_00108.
* Glycolaldehyde <=> Glycolate. Glycolaldehyde + NAD+ + H2O <=> Glycolate + NADH + H+ (R01333, EC 1.2.1.21). Catalysed by lactaldehyde dehydrogenase / glycolaldehyde dehydrogenase: IMCC20628_03319.
* Glycolate <=> Glyoxylate. Glycolate + NADP+ <=> Glyoxylate + NADPH + H+ (R00465, EC 1.1.1.79). Catalysed by glyoxylate/hydroxypyruvate reductase: IMCC20628_04074.
* Glycolate <=> Glyoxylate. Glycolate + Oxygen <=> Glyoxylate + Hydrogen peroxide (R00475, EC 1.1.3.15). Catalysed by glycolate dehydrogenase FAD-linked subunit: IMCC20628_03048; glycolate dehydrogenase FAD-binding subunit: IMCC20628_03047; glycolate dehydrogenase iron-sulfur subunit: IMCC20628_03044.
* Glycolate <=> Glyoxylate. Glycolate + Acceptor <=> Glyoxylate + Reduced acceptor (R00476, EC 1.1.99.14). Catalysed by glycolate dehydrogenase FAD-linked subunit: IMCC20628_03048; glycolate dehydrogenase FAD-binding subunit: IMCC20628_03047; glycolate dehydrogenase iron-sulfur subunit: IMCC20628_03044.
* Glycolate <=> Glyoxylate. Glycolate + NAD+ <=> Glyoxylate + NADH + H+ (R00717, EC 1.1.1.26). Catalysed by glyoxylate reductase: IMCC20628_03885.
* Fumarate + Acetoacetate <=> 4-Fumarylacetoacetate. Acetoacetate + Fumarate <=> 4-Fumarylacetoacetate + H2O (R01364, EC 3.7.1.2). Catalysed by fumarylacetoacetate (FAA) hydrolase: IMCC20628_01949.
* (S)-Malate <=> Glyoxylate. (S)-Malate + CoA <=> Acetyl-CoA + H2O + Glyoxylate (R00472, EC 2.3.3.9). Catalysed by malate synthase: IMCC20628_04170.
* Pyruvate <=> Phosphoenolpyruvate. ATP + Pyruvate <=> ADP + Phosphoenolpyruvate (R00200, EC 2.7.1.40). Catalysed by pyruvate kinase: IMCC20628_00386, IMCC20628_00617.
* Phosphonoacetaldehyde <=> Phosphonoacetate. Phosphonoacetaldehyde + NAD+ + H2O <=> Phosphonoacetate + NADH + H+ (R04251, EC 1.2.1.-). Catalysed by phosphonoacetaldehyde dehydrogenase: IMCC20628_02177.
* Phosphonoacetate <=> Acetate. Phosphonoacetate + H2O <=> Acetate + Orthophosphate (R00318, EC 3.11.1.2). Catalysed by phosphonoacetate hydrolase: IMCC20628_02178.
